A KEGG organism pathway
Organism: Agrococcus sp. SL85 (Prokaryotes > Bacteria > Actinomycetota > Agrococcus)
Projected from a reference pathway through KEGG orthologs, so not all of it need apply to this organism.
Only part of this genome's gene assignments is listed here.

## Reactions
L-Methionine => S-Adenosyl-L-methionine. Orthophosphate + Diphosphate + S-Adenosyl-L-methionine <=> ATP + L-Methionine + H2O (R00177, EC 2.5.1.6). Catalysed by S-adenosylmethionine synthetase: metK (OVA14_11140).

Name of this pathway: Biosynthesis of various plant secondary metabolites - Agrococcus sp. SL85
KEGG pathway agrs00999
Class: Metabolism > Biosynthesis of other secondary metabolites
